Erysipelothrix_rhusiopathiae_SY1027_SEED_model (LuisSoares/MMinte): Retinol metabolism
Organism: Erysipelothrix rhusiopathiae SY1027
4 reactions and 6 genes.
The model file names no subsystems; reactions are grouped by the subsystem or pathway that their identifiers have in BiGG, VMH, KEGG or MetaCyc, so a group may be only a fragment of its pathway.

reaction | equation | compartment | EC | gene rule | PMID
Palmitoyl-CoA:retinol O-acyltransferase | Palmitoyl-CoA + Retinol <-> CoA + Retinol palmitate | cytosol_0 | 2.3.1.76 | RefSeq.1313290.3.CP005079.CDS.1530849.1531829.rev or fig|1313290.3.peg.1595 | -
Acyl-CoA:retinol O-acyltransferase | Retinol + Acyl-CoA <-> CoA + H+ + Retinyl ester | cytosol_0 | 2.3.1.76 | RefSeq.1313290.3.CP005079.CDS.1530849.1531829.rev or fig|1313290.3.peg.1595 | -
Retinol:NAD+ oxidoreductase | NAD + Retinol <-> NADH + H+ + Retinal | cytosol_0 | 1.1.1.1, 1.1.1.105 | fig|1313290.3.peg.1319 or fig|1313290.3.peg.997 or fig|1313290.3.peg.996 or fig|1313290.3.peg.995 | -
Palmitoyl-CoA:retinol O-acyltransferase | Palmitoyl-CoA + 11-cis-Retinol <-> CoA + 11-cis-Retinyl palmitate | cytosol_0 | 2.3.1.76 | RefSeq.1313290.3.CP005079.CDS.1530849.1531829.rev or fig|1313290.3.peg.1595 | -